AGORA2 Staphylococcus aureus HI111, a genome-scale metabolic model of Staphylococcus aureus HI111: subsystems with one or two reactions

Polycyclic aromatic hydrocarbon degradation
1. Salicylate hydroxylase (EC 1.14.13.1)
   1-Hydroxy-2-naphthoate + 2 H+ + NADH + O2 -> 1,2-Naphthalenediol + CO2 + H2O + NAD+  (cytosol)
   Genes: SW9_RS14150
2. salicylate,NADH:oxygen oxidoreductase (1-hydroxylating, decarboxylating), EC 1.14.13.1
   H+ + NADH + O2 + Salicylic acid, o-Hydroxybenzoic acid -> Catechol + CO2 + H2O + NAD+  (cytosol)
   Genes: SW9_RS14150

Benzoate degradation
1. 4-oxalocrotonate tautomerase, EC 5.3.2.6
   2-Hydroxymuconate <-> 4-Oxalocrotonate  (cytosol)
   Genes: SW9_RS09140

Aminobenzoate degradation
1. 4-Nitrophenyl phosphate phosphohydrolase, EC 3.1.3.1, 3.1.3.2, 3.1.3.41
   4-nitrophenyl phosphate(2-) + H2O -> H+ + phosphate + 4-Hydroxynitrobenzene, p-Nitrophenol  (cytosol)
   Genes: SW9_RS15740
2. Acylamide aminohydrolase, EC 3.5.1.4
   Benzamide + H2O -> benzoate + Ammonium  (cytosol)
   Genes: SW9_RS12780

Methane metabolism
1. D-arabino-3-Hexulose 6-phosphate formaldehyde-lyase, EC 4.1.2.43
   formaldehyde + D-ribulose 5-phosphate(2-) <-> D-arabino-6-Phospho-hex-3-ulose  (cytosol)
   Genes: SW9_RS05480
2. 6-phospho-3-hexuloisomerase, EC 5.3.1.27
   D-arabino-6-Phospho-hex-3-ulose <-> D-Fructose 6-phosphate  (cytosol)
   Genes: SW9_RS05485

Oxidative phosphorylation
1. Cytochrome Cbb3 oxidase (Ubiquinol), EC 1.10.3.10
   4 H+ [cytosol] + 0.5 O2 [cytosol] + Ubiquinol-8 [cytosol] -> H2O [cytosol] + 4 H+ [extracellular space] + Ubiquinone-8 [cytosol]
   Genes: 1157002.3.697_10.peg or 1157002.3.698_9.peg or 1157002.3.699_11.peg or 1157002.3.700_12.peg
2. Inorganic Diphosphatase, EC 3.6.1.1
   H2O + Diphosphate -> H+ + 2 phosphate  (cytosol)
   Genes: SW9_RS12320

tRNA Charging
1. glutamyl-tRNA reductase, EC 1.2.1.70
   L-Glutamyl-tRNA(Glu) + H+ + NADPH -> L-Glutamate 1-semialdehyde + NADP+ + tRNA (Glu)  (cytosol)
   Genes: SW9_RS10910
2. Glutamyl-tRNA synthetase, EC 6.1.1.17
   ATP + L-glutamate + tRNA (Glu) -> AMP + L-Glutamyl-tRNA(Glu) + Diphosphate  (cytosol)
   Genes: SW9_RS05270

Miscellaneous
1. Carboxylic Acid Dissociation, EC 4.2.1.1
   CO2 + H2O <-> H+ + Bicarbonate  (cytosol)

Selenoamino acid metabolism
1. Cystathionine Gamma-Lyase, EC 4.4.1.1
   H2O + selenomethionine <-> 2-Oxobutanoate + Methaneselenol + Ammonium  (cytosol)
   Genes: 1157002.3.150.peg

Biosynthesis of siderophore group nonribosomal peptides
1. isochorismatase, EC 3.3.2.1
   H2O + Isochorismate -> 2,3-Dihydro-2,3-dihydroxybenzoate + Pyruvate  (cytosol)
   Genes: SW9_RS15830

Nitrogen metabolism
1. nitric oxide dioxygenase, EC 1.14.12.17
   NADH + 2 Nitric oxide + 2 O2 -> H+ + NAD+ + 2 Nitrate  (cytosol)
   Genes: 1157002.3.2614_87.peg
2. nitric oxide dioxygenase, EC 1.14.12.17
   NADPH + 2 Nitric oxide + 2 O2 -> H+ + NADP+ + 2 Nitrate  (cytosol)
   Genes: 1157002.3.2614_87.peg

Lipoate metabolism
1. RE1944, EC 2.3.1.65
   ATP + Lipoate <-> lipoyl-AMP(1-) + Diphosphate  (cytosol)
   Genes: SW9_RS07455 or SW9_RS04340

Sulfur metabolism
1. sulfite reductase (NADPH2), EC 1.8.1.2
   5 H+ + 3 NADPH + Sulfite -> 3 H2O + Hydrogen sulfide + 3 NADP+  (cytosol)
   Genes: 1157002.3.2312_15.peg
2. Thioredoxin reductase (EC 1.8.1.9)
   H+ + NADPH + Oxidized thioredoxin <-> NADP+ + Reduced thioredoxin  (cytosol)
   Genes: SW9_RS06550 or SW9_RS14495 or SW9_RS09710

Others
1. Peptide-methionine thioredoxin-disulfide S-oxidoreductase
   H2O + Peptide-L-methionine + Oxidized thioredoxin <-> Peptide-L-methionine (R)-S-oxide + Reduced thioredoxin  (cytosol)
   Genes: SW9_RS09445